One subsystem of iCN718 strain model 470.2423, a genome-scale metabolic model of Acinetobacter baumannii strain 470.2423: 8 reactions and 7 genes.

1. Aspartate carbamoyltransferase, EC 2.1.3.2
   L-Aspartate + Carbamoyl phosphate <=> N-Carbamoyl-L-aspartate + H+ + Phosphate  (cytosol)
   Genes: ABAYE2578

2. DHR_1
   N-Carbamoyl-L-aspartate <=> (S)-Dihydroorotate + H2O + H+  (cytosol)
   Genes: ABAYE0128

3. Dihydoorotic acid dehydrogenase (quinone8)
   (S)-Dihydroorotate + Ubiquinone-8 => Orotate C5H3N2O4 + Ubiquinol-8  (cytosol)
   Genes: ABAYE1278

4. Orotate phosphoribosyltransferase, EC 2.4.2.10
   Orotidine 5'-phosphate + Diphosphate <=> Orotate C5H3N2O4 + 5-Phospho-alpha-D-ribose 1-diphosphate  (cytosol)
   Genes: ABAYE0144

5. Dihydroorotic acid (menaquinone-8)
   (S)-Dihydroorotate + Menaquinone 8 => Menaquinol 8 + Orotate C5H3N2O4  (cytosol)
   Genes: ABAYE1278

6. Orotidine-5'-phosphate decarboxylase, EC 4.1.1.23
   H+ + Orotidine 5'-phosphate => CO2 + UMP C9H11N2O9P  (cytosol)
   Genes: ABAYE2058

7. Nucleoside-diphosphate kinase (ATP:UDP), EC 2.7.4.6
   ATP C10H12N5O13P3 + UDP C9H11N2O12P2 <=> ADP C10H12N5O10P2 + UTP C9H11N2O15P3  (cytosol)
   Genes: ABAYE3267

8. CTP synthase  NH3, EC 6.3.4.2
   ATP C10H12N5O13P3 + Ammonium + UTP C9H11N2O15P3 => ADP C10H12N5O10P2 + CTP C9H12N3O14P3 + 2 H+ + Phosphate  (cytosol)
   Genes: pyrG [ABAYE1667]

Subsystem: Pyrimidine metabolism (De novo)